One subsystem of Model Exported from COBRA Toolbox (emilpaulitz/PCM), a genome-scale metabolic model of an organism or community that the file does not name: 5 reactions and 5 genes.

- 3 O2, oxygen + 5 H+, proton + 3 [Reduced NADPH---hemoprotein reductase] + Heme -> 3 H2O, water + 3 [Oxidized NADPH---hemoprotein reductase] + Fe2+ + CO + Biliverdin in the chloroplast. protoheme,NADPH---hemoprotein reductase:oxygen oxidoreductase (alpha-methene-oxidizing, hydroxylating) (EC 1.14.14.18), encoded by At1g58300 or At1g69720 or At2g26670. KEGG R00311; MetaNetX MNXR106466. Imported from aragem model, gpr from Uniprot
- 4 H+, proton + 2 Reduced ferredoxin + Biliverdin -> 2 Oxidized ferredoxin + (3Z)-Phytochromobilin in the chloroplast. (3Z)-phytochromobilin:ferredoxin oxidoreductase (EC 1.3.7.4), encoded by At3g09150. KEGG R03678; MetaNetX MNXR148295. Evidence and GPR from Uniprot or BRENDA
- 3 O2, oxygen + 8 H+, proton + 6 Reduced ferredoxin + Heme -> 3 H2O, water + 6 Oxidized ferredoxin + Fe2+ + CO + Biliverdin in the chloroplast. protoheme,reduced ferredoxin:oxygen oxidoreductase (alpha-methene-oxidizing, hydroxylating) (EC 1.14.15.20), no gene assigned. KEGG R11579; MetaNetX MNXR114871. Imported from aragem model, gpr from Uniprot
- O2, oxygen + 2 H+, proton + 2 Reduced ferredoxin + Pheophorbide a -> 2 Oxidized ferredoxin + Red chlorophyll catabolite in the chloroplast. pheophorbide-a,ferredoxin:oxygen oxidoreductase (biladiene-forming) (EC 1.14.15.17), encoded by At3g44880. KEGG R08921; MetaNetX MNXR150447. Imported from aragem model, gpr from Uniprot
- 2 S-Adenosylmethionine + Coproporphyrinogen_III -> 2 CO2, carbon dioxide + 2 L-Methionine + Protoporphyrinogen_IX + 2 5'-Deoxyadenosine in the chloroplast. coproporphyrinogen-III:S-adenosyl-L-methionine oxidoreductase(decarboxylating) (EC 1.3.98.3), no gene assigned. Rhea 15425, 15426; KEGG R06895; MetaNetX MNXR190830. Evidence and GPR from Uniprot or BRENDA

Genes: At1g58300, At1g69720, At2g26670, At3g44880, At3g09150

Subsystem: Porphyrin metabolism